One subsystem of Flavobacterium_sp._MED217_SEED_model (yw595/SEED), a genome-scale metabolic model of Leeuwenhoekiella blandensis MED217: 11 reactions and 9 genes.
The model file names no subsystems; reactions are grouped by the subsystem or pathway that their identifiers have in BiGG, VMH, KEGG or MetaCyc, so a group may be only a fragment of its pathway.

- NADPH + H+ + ALCTT <=> NADP + 2,3-Dihydroxy-isovalerate in the cytosol. 2,3-Dihydroxy-3-methylbutanoate:NADP+ oxidoreductase (isomerizing) (EC 1.1.1.86), encoded by peg.3416.
- 2,3-Dihydroxy-isovalerate => H2O + 3-Methyl-2-oxobutanoate in the cytosol. 2,3-Dihydroxy-3-methylbutanoate hydro-lyase (EC 4.2.1.9), encoded by peg.3419.
- H2O + 3-Methyl-2-oxobutanoate + 5-10-Methylenetetrahydrofolate <=> Tetrahydrofolate + 2-Dehydropantoate in the cytosol. 5,10-Methylenetetrahydrofolate:3-methyl-2-oxobutanoate (EC 2.1.2.11), encoded by peg.3390.
- NADP + Pantoate <=> NADPH + H+ + 2-Dehydropantoate in the cytosol. (R)-Pantoate:NADP+ 2-oxidoreductase (EC 1.1.1.169), encoded by (peg.3416) or (peg.202).
- ATP + PAN <=> ADP + 4-phosphopantothenate in the cytosol. ATP:pantothenate 4'-phosphotransferase (EC 2.7.1.33), encoded by peg.1884.
- ATP + L-Cysteine + 4-phosphopantothenate => PPi + AMP + (R)-4'-Phosphopantothenoyl-L-cysteine in the cytosol. (R)-4'-Phosphopantothenate:L-cysteine ligase (EC 6.3.2.5), encoded by peg.2833.
- H+ + (R)-4'-Phosphopantothenoyl-L-cysteine => CO2 + Phosphopantetheine in the cytosol. N-[(R)-4'-Phosphopantothenoyl]-L-cysteine carboxy-lyase (EC 4.1.1.36), encoded by peg.2833.
- H2O + ACP <=> Phosphopantetheine + apo-ACP in the cytosol. [Acyl-carrier-protein] 4'-pantetheine-phosphohydrolase (EC 3.1.4.14), encoded by peg.3262.
- ATP + Phosphopantetheine <=> PPi + Dephospho-CoA in the cytosol. ATP:pantetheine-4'-phosphate adenylyltransferase (EC 2.7.7.3), encoded by peg.465.
- ATP + Dephospho-CoA => ADP + CoA in the cytosol. ATP:dephospho-CoA 3'-phosphotransferase (EC 2.7.1.24), encoded by peg.2839.
- CTP + L-Cysteine + 4-phosphopantothenate => PPi + CMP + (R)-4'-Phosphopantothenoyl-L-cysteine in the cytosol. phosphopantothenate-cysteine ligase (EC 6.3.2.5), encoded by peg.2833.

Subsystem: Pantothenate and CoA biosynthesis